# Cyanoamino acid metabolism - Rhodococcus sp. WB9
KEGG pathway rhwb00460
Organism: Rhodococcus sp. WB9 (Prokaryotes > Bacteria > Actinomycetota > Rhodococcus)
Genes are placed on KEGG's reference pathway by orthology. The organism may not use every step.
Class: Metabolism > Metabolism of other amino acids

Reactions:
Formamide => Ammonia. Formamide + H2O <=> Formate + Ammonia (R00524, EC 3.5.1.49). Catalysed by formamidase: FND50_28815.
alpha-Aminopropiononitrile => Alanine. alpha-Aminopropiononitrile + 2 H2O <=> Alanine + Ammonia (R03542, EC 3.5.5.1). Catalysed by nitrilase: FND50_34100.
gamma-Amino-gamma-cyanobutanoate => Glutamate. gamma-Amino-gamma-cyanobutanoate + 2 H2O <=> Glutamate + Ammonia (R01887, EC 3.5.5.1). Catalysed by nitrilase: FND50_34100.
L-Asparagine => L-Aspartate. L-Asparagine + H2O <=> L-Aspartate + Ammonia (R00485, EC 3.5.1.1). Catalysed by L-asparaginase: FND50_04505, FND50_05225.
3-Cyano-L-alanine => gamma-Glutamyl-beta-cyanoalanine. 3-Cyano-L-alanine + L-Glutamate <=> gamma-Glutamyl-beta-cyanoalanine + H2O (R03970, EC 2.3.2.2). Catalysed by gamma-glutamyltranspeptidase / glutathione hydrolase: ggt (FND50_03415), FND50_04115.
3-Aminopropiononitrile => gamma-Glutamyl-beta-aminopropiononitrile. 3-Aminopropiononitrile + L-Glutamate <=> gamma-Glutamyl-beta-aminopropiononitrile + H2O (R03971, EC 2.3.2.2). Catalysed by gamma-glutamyltranspeptidase / glutathione hydrolase: ggt, FND50_04115.
Dhurrin => (S)-4-Hydroxymandelonitrile. Dhurrin + H2O <=> (S)-4-Hydroxymandelonitrile + beta-D-Glucose (R10035, EC 3.2.1.21). Catalysed by beta-glucosidase: FND50_23145.
Glycine <=> L-Serine. 5,10-Methylenetetrahydrofolate + Glycine + H2O <=> Tetrahydrofolate + L-Serine (R00945, EC 2.1.2.1). Catalysed by glycine hydroxymethyltransferase: FND50_11615, FND50_27255, FND50_32165.
Prunasin => Mandelonitrile. Prunasin + H2O <=> Mandelonitrile + D-Glucose (R02558, EC 3.2.1.21). Catalysed by beta-glucosidase: FND50_23145.
Amygdalin => Prunasin. Prunasin + D-Glucose <=> Amygdalin + H2O (R02985, EC 3.2.1.21). Catalysed by beta-glucosidase: FND50_23145.
Lotaustralin => (2R)-2-Hydroxy-2-methylbutanenitrile. Lotaustralin + H2O <=> (2R)-2-Hydroxy-2-methylbutanenitrile + beta-D-Glucose (R10039, EC 3.2.1.21). Catalysed by beta-glucosidase: FND50_23145.
Linamarin => Acetone cyanohydrin. Linamarin + H2O <=> Acetone cyanohydrin + beta-D-Glucose (R10040, EC 3.2.1.21). Catalysed by beta-glucosidase: FND50_23145.
